Plant polysaccharide degradation in Streptococcus pneumoniae GA17371
Subsystem of AGORA2 Streptococcus pneumoniae GA17371, a genome-scale metabolic model of Streptococcus pneumoniae GA17371, version 2.01. It holds 8 reactions and 1 gene.

1. a-galactosidase (melibiose), EC 3.2.1.22
   H2O + Melibiose -> D-Galactose + D-glucose  (cytosol)
   Genes: SPAR45_RS12285

2. a-galactosidase (stachyose), EC 3.2.1.22
   H2O + Stachyose <-> D-Galactose + Raffinose  (cytosol)
   Genes: SPAR45_RS12285

3. Raffinose galactohydrolase, EC 3.2.1.22
   H2O + Raffinose -> D-Galactose + Sucrose  (cytosol)
   Genes: SPAR45_RS12285

4. sucrose hydrolyzing enzyme, EC 3.2.1.26
   H2O + Sucrose -> D-Fructose + D-glucose  (cytosol)

5. Inulin degradation by beta-2->1-fructanase
   29 H2O + Chicory inulin -> 29 D-Fructose + D-glucose  (cytosol)

6. Beta-2-1 fructan degradation, extracellular, EC 3.2.1.65
   2 H2O + Kestose (2 fru, 1 glc inulin-type fructo-oligosaccharide) -> 2 D-Fructose + D-glucose  (extracellular space)

7. Beta-2-1 fructan degradation, extracellular, EC 3.2.1.65
   4 H2O + Kestopentaose (4 fru, 1 glc inulin-type fructo-oligosaccharide) -> 4 D-Fructose + D-glucose  (extracellular space)

8. Beta-2-1 fructan degradation, extracellular, EC 3.2.1.65
   3 H2O + Kestotetraose (3 fru, 1 glc inulin-type fructo-oligosaccharide) -> 3 D-Fructose + D-glucose  (extracellular space)